Pathway: Fatty acid degradation - Peribacillus sp. S4
KEGG pathway pers00071
Organism: Peribacillus sp. S4 (Prokaryotes > Bacteria > Bacilli > Peribacillus)
Projected from a reference pathway through KEGG orthologs, so not all of it need apply to this organism.
Only part of this genome's gene assignments is listed here.
Class: Metabolism > Lipid metabolism

Reactions
- trans-Hexadec-2-enoyl-CoA <=> (S)-3-Hydroxyhexadecanoyl-CoA. (S)-3-Hydroxyhexadecanoyl-CoA <=> trans-Hexadec-2-enoyl-CoA + H2O (R04738, EC 4.2.1.17). Catalysed by enoyl-CoA hydratase: ACJ9PY_19000.
- trans-Tetradec-2-enoyl-CoA <=> (S)-3-Hydroxytetradecanoyl-CoA. (S)-3-Hydroxytetradecanoyl-CoA <=> trans-Tetradec-2-enoyl-CoA + H2O (R04740, EC 4.2.1.17). Catalysed by enoyl-CoA hydratase: ACJ9PY_19000.
- 2-trans-Dodecenoyl-CoA <=> (S)-3-Hydroxydodecanoyl-CoA. (S)-3-Hydroxydodecanoyl-CoA <=> 2-trans-Dodecenoyl-CoA + H2O (R04170, EC 4.2.1.17). Catalysed by enoyl-CoA hydratase: ACJ9PY_19000.
- trans-Dec-2-enoyl-CoA <=> (S)-Hydroxydecanoyl-CoA. (S)-Hydroxydecanoyl-CoA <=> trans-Dec-2-enoyl-CoA + H2O (R04744, EC 4.2.1.17). Catalysed by enoyl-CoA hydratase: ACJ9PY_19000.
- trans-Oct-2-enoyl-CoA <=> (S)-3-Hydroxyoctanoyl-CoA. (S)-3-Hydroxyoctanoyl-CoA <=> trans-Oct-2-enoyl-CoA + H2O (R04746, EC 4.2.1.17). Catalysed by enoyl-CoA hydratase: ACJ9PY_19000.
- Crotonoyl-CoA <=> (S)-3-Hydroxybutanoyl-CoA. (S)-3-Hydroxybutanoyl-CoA <=> Crotonoyl-CoA + H2O (R03026, EC 4.2.1.17). Catalysed by enoyl-CoA hydratase: ACJ9PY_19000.
- Hexadecanoic acid <=> Palmitoyl-CoA. ATP + Hexadecanoic acid + CoA <=> AMP + Palmitoyl-CoA + Diphosphate (R01280, EC 6.2.1.3). Catalysed by long-chain-fatty-acid---CoA ligase: ACJ9PY_09985.
- Primary alcohol <=> Aldehyde. Primary alcohol + NAD+ <=> Aldehyde + NADH + H+ (R00623, EC 1.1.1.1). Catalysed by S-(hydroxymethyl)glutathione dehydrogenase / alcohol dehydrogenase: ACJ9PY_04090; alcohol dehydrogenase, propanol-preferring: adhP (ACJ9PY_02470).

Modules complete in this genome
- beta-Oxidation, acyl-CoA synthesis (M00086)
- beta-Oxidation (M00087)
